C_beijerinckii_13821 (DriesClose/Validation-PaRMMoSaHN): sucrose degradation VII (sucrose 3-dehydrogenase)
Organism: an organism or community that the file does not name
3 reactions and 2 genes.

1. ATP:D-fructose 6-phosphotransferase (rxn00547_c0), EC 2.7.1.4
   ATP + D-Fructose -> H+ + ADP + D-fructose-6-phosphate  (cytosol)
   Genes: EGBHEG_06255 or EGBHEG_12540

2. ATP:D-fructose 6-phosphotransferase (rxn15081_c0), EC 2.7.1.4
   ATP + D-Fructose -> H+ + ADP + 6-O-phosphonato-beta-D-fructofuranose  (cytosol)
   Genes: EGBHEG_06255 or EGBHEG_12540

3. ATP:D-fructose 6-phosphotransferase (rxn15435_c0), EC 2.7.1.4
   ATP + FRUCTOSE -> H+ + ADP + 6-O-phosphonato-beta-D-fructofuranose  (cytosol)
   Genes: EGBHEG_06255 or EGBHEG_12540